Transport in Pseudomonas putida KT2440
Subsystem of iJN1462 (nk17111025-hub/ATCC23270-GEM), a genome-scale metabolic model of Pseudomonas putida KT2440. It holds 21 reactions and 26 genes.
The model file names no subsystems; reactions are grouped by the subsystem or pathway that their identifiers have in BiGG, VMH, KEGG or MetaCyc, so a group may be only a fragment of its pathway.

1. 3 oxoadipate transport e
   3_Oxoadipate [extra_organism] <-> 3_Oxoadipate [periplasm]

2. 3 oxoadipate MFS transporter
   3_Oxoadipate [periplasm] + H [periplasm] <-> 3_Oxoadipate [cytosol] + H [cytosol]
   Genes: pcaT

3. 3 4 dihidroxy benzoate reversible trasporter via proton symport
   3 4 Dihydroxybenzoate [periplasm] + H [periplasm] <-> 3 4 Dihydroxybenzoate [cytosol] + H [cytosol]
   Genes: pcaK

4. 2 aminoethylphosphonate outer membrane transporter periplasm
   2 Aminoethyl phosphonate [extra_organism] <-> 2 Aminoethyl phosphonate [periplasm]

5. Cytochrome c peroxidase
   2 Ferrocytochrome_c [cytosol] + Hydrogen_peroxide [periplasm] -> 2 Ferricytochrome_c [cytosol] + 2 H2O [periplasm]
   Genes: PP_2943

6. Choline sulfate transport difusion
   Choline_sulfate [extra_organism] <-> Choline_sulfate [periplasm]

7. CO transporter via diffusion
   Carbon_monoxide [cytosol] <-> Carbon_monoxide [periplasm]
   Genes: PP_s0001

8. CO transporter via diffusion
   Carbon_monoxide [periplasm] <-> Carbon_monoxide [extra_organism]
   Genes: PP_s0001

9. copper transport in via permease no H
   Cu [periplasm] -> Cu [cytosol]

10. D methionine transport via diffusion extracellular to periplasm
   D_methionine [extra_organism] <-> D_methionine [periplasm]

11. DsbA protein reoxidation reaction aerobic
   periplasmic protein disulfide isomerase I reduced [periplasm] + Ubiquinone_8 [cytosol] -> periplasmic protein disulfide isomerase I oxidized [periplasm] + Ubiquinol_8 [cytosol]
   Genes: (dsbA and PP_0190) or (dsbA and dsbB)

12. glycine transport via ABC system
   ATP [cytosol] + Glycine [periplasm] + H2O [cytosol] -> ADP [cytosol] + Glycine [cytosol] + H [cytosol] + Phosphate [cytosol]
   Genes: yhdW and yhdY and yhdZ and yhdX

13. Diphosphate transporter periplasm
   Diphosphate [extra_organism] <-> Diphosphate [periplasm]
   Genes: oprP

14. Quinate transport via diffusion extracellular to periplasm
   Quinate [extra_organism] <-> Quinate [periplasm]
   Genes: oprB-III

15. 4 hydroxy benzoate reversible transport via proton symport periplasm
   4_Hydroxybenzoate [periplasm] + H [periplasm] <-> 4_Hydroxybenzoate [cytosol] + H [cytosol]
   Genes: pcaK

16. Taurine transport via ABC system, EC 3.6.3.36
   ATP [cytosol] + H2O [cytosol] + Taurine [extra_organism] -> ADP [cytosol] + H [cytosol] + Phosphate [cytosol] + Taurine [cytosol]
   Genes: tauB-I or tauB-II

17. Phosphate transport via ABC system, EC 3.6.3.27
   ATP [cytosol] + H2O [cytosol] + Phosphate [extra_organism] -> ADP [cytosol] + H [cytosol] + 2 Phosphate [cytosol]
   Genes: pstB-I or pstB-II

18. Putrescine transport via ABC system, EC 3.6.3.31
   ATP [cytosol] + H2O [cytosol] + Putrescine [extra_organism] -> ADP [cytosol] + H [cytosol] + Phosphate [cytosol] + Putrescine [cytosol]
   Genes: PP_0411 or ydcT or PP_1722 or PP_3817 or spuF

19. Heme transport via ABC system, EC 3.6.3.41
   ATP [cytosol] + H2O [cytosol] + Protoheme [extra_organism] -> ADP [cytosol] + H [cytosol] + Protoheme [cytosol] + Phosphate [cytosol]
   Genes: ccmA

20. Molybdate transport via ABC system, EC 3.6.3.29
   ATP [cytosol] + H2O [cytosol] + Molybdate [extra_organism] -> ADP [cytosol] + H [cytosol] + Molybdate [cytosol] + Phosphate [cytosol]
   Genes: modC

21. Sulfate transport via ABC system, EC 3.6.3.25
   ATP [cytosol] + H2O [cytosol] + Sulfate [extra_organism] -> ADP [cytosol] + H [cytosol] + Phosphate [cytosol] + Sulfate [cytosol]
   Genes: cysA or fbpC

Genes: pcaT, pcaK, PP_2943, PP_s0001, dsbA, PP_0190, dsbB, yhdW, yhdY, yhdZ, yhdX, oprP, oprB-III, tauB-I, tauB-II, pstB-I, pstB-II, PP_0411, ydcT, PP_1722, PP_3817, spuF, ccmA, modC, cysA, fbpC